Chloroalkane and chloroalkene degradation in Citrobacter koseri ATCC BAA-895
Subsystem of 290338.8 (emmamglass/ProbioticsAndWomensHealth), a genome-scale metabolic model of Citrobacter koseri ATCC BAA-895. It holds 5 reactions and 11 genes.
The model file names no subsystems; reactions are grouped by the subsystem or pathway that their identifiers have in BiGG, VMH, KEGG or MetaCyc, so a group may be only a fragment of its pathway.
The model names genes by KEGG entries, such as dia:Dtpsy_1592. These are probably homologs, not this organism's own genes.

1. cis-1,3-Dichloropropene chlorohydrolase (rxn03669_c), EC 3.8.1.5
   cis-1,3-Dichloropropene + H2O ⇌ H+ + Cl- + cis-3-Chloro-2-propene-1-ol  (cytosol)
   Genes: dia:Dtpsy_1592

2. 1,2-Dichloroethane halidohydrolase (rxn03596_c), EC 3.8.1.5
   Dutch liquid + H2O ⇌ 2-Chloroethanol + H+ + Cl-  (cytosol)
   Genes: dia:Dtpsy_1592

3. trans-1,3-Dichloropropene chlorohydrolase (rxn03668_c), EC 3.8.1.5
   trans-1,3-Dichloropropene + H2O ⇌ trans-3-Chloro-2-propene-1-ol + H+ + Cl-  (cytosol)
   Genes: dia:Dtpsy_1592

4. 2-Chloroethanol:Cytochrome C Oxidoreductase (rxn03597_c), EC 1.1.2.8
   Pyrroloquinoline-quinone + 2-Chloroethanol → 2-Chloroethanal + PQQH2  (cytosol)
   Genes: abac:LuPra_00349

5. cis-3-Chloro-2-propene-1-ol:NAD+ oxidoreductase (rxn14089_c), EC 1.1.1.1
   cis-3-Chloro-2-propene-1-ol + NAD ⇌ cis-3-Chloroallyl aldehyde + NADH + H+  (cytosol)
   Genes: cko:CKO_01318 or bans:BAPAT_3413 or cko:CKO_03104 or hya:HY04AAS1_1631 or cko:CKO_01455 or mft:XA26_38970 or cko:CKO_05045 or reh:H16_B1699 or trb:HB776_05105